Unassigned in Escherichia coli KTE220
Subsystem of AGORA2 Escherichia coli KTE220, a genome-scale metabolic model of Escherichia coli KTE220, version 2.01. It holds 5 reactions and 8 genes.

- ATP + H+ + Propionate -> Propinol adenylate + Diphosphate in the cytosol. Propanoate:CoA ligase (AMP-forming) irreversible, encoded by WP_000078223.1 or A17E_RS03330.
- Propinol adenylate + CoA <-> AMP + H+ + Propanoyl-CoA in the cytosol. Propinol Adenylate:Coa Ligase (AMP-Forming) Ec:6.2.1.17 Ec:6.2.1.1, encoded by WP_000078223.1 or A17E_RS03330.
- ATP + D-glycerate -> 3-Phospho-D-glycerate + ADP + H+ in the cytosol. ATP:(R)-Glycerate 3-Phosphotransferase Ec:2.7.1.31, encoded by (A17E_RS22075 or WP_001304820.1) or (WP_001443142.1 or A17E_RS16450 or A17E_RS12140).
- Isocitrate + NADP+ <-> oxalatosuccinate(3-) + H+ + NADPH in the cytosol. Isocitrate:NADP+ Oxidoreductase (Decarboxylating) Ec:1.1.1.42, encoded by A17E_RS18880.
- oxalatosuccinate(3-) + H+ -> 2-Oxoglutarate + CO2 in the cytosol. Oxalosuccinate:NADP+ Oxidoreductase (Decarboxylating) Ec:1.1.1.42, encoded by A17E_RS18880.

Genes: A17E_RS18880, WP_000078223.1, A17E_RS03330, A17E_RS22075, WP_001304820.1, WP_001443142.1, A17E_RS16450, A17E_RS12140